Leptolyngbya_sp.O-77 (paromita98/RECONSTRUCTION-OF-GENOME-SCALE-METABOLIC-MODEL): L-valine degradation I
Organism: an organism or community that the file does not name
11 reactions and 5 genes.

1. 2-Methyl-3-oxopropanoate:NAD+ oxidoreductase (CoA-propanoylating) (rxn00671_c0), EC 1.2.1.27
   NAD + CoA + 3-Oxo-2-methylpropanoate -> CO2 + NADH + Propionyl-CoA  (cytosol)
   Genes: NZ_AP017367_1_2937659_2939098 or NZ_AP017367_1_3377024_3378406 or NZ_AP017367_1_3406301_3404772

2. L-Leucine:2-oxoglutarate aminotransferase (rxn00806_c0), EC 2.6.1.42
   2-Oxoglutarate + L-Leucine <-> L-Glutamate + 4MOP  (cytosol)
   Genes: NZ_AP017367_1_1129919_1129038

3. L-Valine:2-oxoglutarate aminotransferase (rxn00903_c0), EC 2.6.1.42
   2-Oxoglutarate + L-Valine <-> L-Glutamate + 3-Methyl-2-oxobutanoate  (cytosol)
   Genes: NZ_AP017367_1_1129919_1129038

4. L-Isoleucine:2-oxoglutarate aminotransferase (rxn01575_c0), EC 2.6.1.42
   2-Oxoglutarate + L-Isoleucine <-> L-Glutamate + 3MOP  (cytosol)
   Genes: NZ_AP017367_1_1129919_1129038

5. rxn02260 (rxn02260_c0), EC 3.1.2.4
   H2O + 3-Hydroxypropanoyl-CoA -> 2 H+ + CoA + Hydracrylic acid  (cytosol)
   Genes: NZ_AP017367_1_887341_886550

6. rxn02261 (rxn02261_c0), EC 3.1.2.4
   H2O + 3-Hydroxypropanoyl-CoA -> 2 H+ + CoA + Hydracrylic acid  (cytosol)
   Genes: NZ_AP017367_1_887341_886550

7. 3-Hydroxy-2-methylpropanoyl-CoA hydrolase (rxn02406_c0), EC 3.1.2.4
   H2O + 3-Hydroxyisobutyryl-CoA -> 2 H+ + CoA + 3-Hydroxyisobutyrate  (cytosol)
   Genes: NZ_AP017367_1_887341_886550

8. 3-Oxopropanoate:NAD+ oxidoreductase (decarboxylating, CoA-acetylating) (rxn02424_c0), EC 1.2.1.27
   H2O + NAD + CoA + 3-Oxo-2-methylpropanoate -> H+ + NADH + H2CO3 + Propionyl-CoA  (cytosol)
   Genes: NZ_AP017367_1_2937659_2939098 or NZ_AP017367_1_3377024_3378406 or NZ_AP017367_1_3406301_3404772

9. (S)-3-Hydroxyisobutyryl-CoA hydrolase (rxn03433_c0), EC 3.1.2.4
   H2O + (S)-3-Hydroxyisobutyryl-CoA -> H+ + CoA + 3-Hydroxyisobutyrate  (cytosol)
   Genes: NZ_AP017367_1_887341_886550

10. (S)-Methylmalonate semialdehyde:NAD+ oxidoreductase (CoA-propanoylating) (rxn15094_c0), EC 1.2.1.27
   NAD + CoA + (2S)-2-methyl-3-oxopropanoate -> CO2 + NADH + Propionyl-CoA  (cytosol)
   Genes: NZ_AP017367_1_2937659_2939098 or NZ_AP017367_1_3377024_3378406 or NZ_AP017367_1_3406301_3404772

11. 3-Hydroxy-2-methylpropanoyl-CoA hydrolase (rxn15401_c0), EC 3.1.2.4
   H2O + 3-Hydroxyisobutyryl-CoA -> 2 H+ + CoA + (2R)-3-hydroxy-2-methylpropanoate  (cytosol)
   Genes: NZ_AP017367_1_887341_886550

Genes: NZ_AP017367_1_2937659_2939098, NZ_AP017367_1_3377024_3378406, NZ_AP017367_1_3406301_3404772, NZ_AP017367_1_1129919_1129038, NZ_AP017367_1_887341_886550